Transport in Francisella tularensis
Subsystem of 263.91 (emmamglass/PATHGENN), a genome-scale metabolic model of Francisella tularensis. It holds 39 reactions.
The model file names no subsystems; reactions are grouped by the subsystem or pathway that their identifiers have in BiGG, VMH, KEGG or MetaCyc, so a group may be only a fragment of its pathway.

reaction | equation | compartment | EC | gene rule | PMID
rxn05549_c: Monosaccharide-Transporting Atpase | Thyminose [extracellular] + H2O [extracellular] + ATP [cytosol] => ADP [cytosol] + Phosphate [cytosol] + H+ [cytosol] + Thyminose [cytosol] | several | 3.6.3.17 | - | -
rxn29369_c: Trans-Rxnavi-26433.Ce.Brachyexp.2-Deoxyribose_2-Deoxyribose | Thyminose [extracellular] <=> Thyminose [cytosol] | several | - | - | -
rxn44825_c: Cotransport of L-histidine and H+ | 2 H+ [extracellular] + 2 L-Histidine [extracellular] <=> 2 H+ [cytosol] + 2 L-Histidine [cytosol] | several | - | - | -
rxn46214_c: Cotransport of L-leucine and H+ | 2 L-Leucine [extracellular] + 2 H+ [extracellular] <=> 2 H+ [cytosol] + 2 L-Leucine [cytosol] | several | - | - | -
rxn05177_c: Thiamine Transport Via Abc System | Thiamin [extracellular] + H2O [extracellular] + ATP [cytosol] => ADP [cytosol] + Phosphate [cytosol] + H+ [cytosol] + Thiamin [cytosol] | several | 7.6.2.p | - | -
rxn10867_c: Nicotinamide Transport | Nicotinamide [extracellular] <=> Nicotinamide [cytosol] | several | - | - | -
rxn40745_c: Cotransport of L-phenylalanine and H+ | 2 L-Phenylalanine [extracellular] + 2 H+ [extracellular] <=> 2 L-Phenylalanine [cytosol] + 2 H+ [cytosol] | several | - | - | -
rxn08317_c: deoxycytidine transport via diffusion (extracellular to periplasm) | Deoxycytidine [extracellular] <=> Deoxycytidine [cytosol] | several | - | - | -
rxn34088_c: JM_Cre_733 | Citrate [extracellular] + Oxaloacetate [extracellular] + H+ [extracellular] <=> Oxaloacetate [cytosol] + H+ [cytosol] + Citrate [cytosol] | several | - | - | -
rxn05223_c: Biotin ABC transporter | BIOT [extracellular] + H2O [extracellular] + ATP [cytosol] => ADP [cytosol] + Phosphate [cytosol] + H+ [cytosol] + BIOT [cytosol] | several | - | - | -
rxn05674_c: L-Citrulline transport in via proton symport | Citrulline [extracellular] + H+ [extracellular] <=> Citrulline [cytosol] + H+ [cytosol] | several | - | - | -
rxn47471_c: Cotransport of L-methionine and H+ | 2 L-Methionine [extracellular] + 2 H+ [extracellular] <=> 2 L-Methionine [cytosol] + 2 H+ [cytosol] | several | - | - | -
COG3601_c: Pyridoxine active transporter | Pyridoxol [extracellular] + H2O [cytosol] + ATP [cytosol] => ADP [cytosol] + Phosphate [cytosol] + H+ [cytosol] + Pyridoxol [cytosol] | several | - | - | -
rxn05645_c: Riboflavin Transport In Via Proton Symport | Riboflavin [extracellular] + H+ [extracellular] <=> H+ [cytosol] + Riboflavin [cytosol] | several | - | - | -
rxn08947_c: manganese transport in via permease (no H+) | Mn2+ [extracellular] <=> Mn2+ [cytosol] | several | - | - | -
rxn31585_c: Light_rxn_2 | 3 Phosphate [extracellular] + 3 ADP [cytosol] + 14 H+ [extracellular] <=> 3 H2O [cytosol] + 3 ATP [cytosol] + 11 H+ [cytosol] | several | - | - | -
rxn09339_c: L-tyrosine transport via diffusion (extracellular to periplasm) | L-Tyrosine [extracellular] <=> L-Tyrosine [cytosol] | several | - | - | -
rxn31584_c: Light_rxn_1 | 2 NADPH [cytosol] + O2 [cytosol] + 14 H+ [cytosol] => 2 H2O [extracellular] + 2 NADP [cytosol] + 12 H+ [extracellular] | several | - | - | -
rxn08233_c: Chloride/Proton Antiport | 2 Cl- [extracellular] + H+ [extracellular] <=> H+ [cytosol] + 2 Cl- [cytosol] | several | - | - | -
rxn08069_c: adenosine transport via diffusion (extracellular to periplasm) | Adenosine [extracellular] <=> Adenosine [cytosol] | several | - | - | -
rxn18585_c: Nonpolar-Amino-Acid-Transporting Atpase | L-Tryptophan [extracellular] + H2O [extracellular] + ATP [cytosol] => ADP [cytosol] + Phosphate [cytosol] + L-Tryptophan [cytosol] + H+ [cytosol] | several | 3.6.3.22 | - | -
rxn05166_c: Rxnbwi-115367.Ce | Co2+ [extracellular] + H2O [extracellular] + ATP [cytosol] <=> ADP [cytosol] + Phosphate [cytosol] + H+ [cytosol] + Co2+ [cytosol] | several | - | - | -
rxn08924_c: Mg2+-Importing Atpase | Mg [extracellular] + H2O [extracellular] + ATP [cytosol] => ADP [cytosol] + Phosphate [cytosol] + H+ [cytosol] + Mg [cytosol] | several | 3.6.3.2, 7.2.2.m | - | -
rxn05168_c: Nonpolar-Amino-Acid-Transporting Atpase | L-Valine [extracellular] + H2O [extracellular] + ATP [cytosol] => ADP [cytosol] + Phosphate [cytosol] + H+ [cytosol] + L-Valine [cytosol] | several | 3.6.3.22 | - | -
rxn08186_c: calcium (Ca+2) transport via diffusion (extracellular to periplasm) | Ca2+ [extracellular] <=> Ca2+ [cytosol] | several | - | - | -
rxn09193_c: L-proline transport via diffusion (extracellular to periplasm) | L-Proline [extracellular] <=> L-Proline [cytosol] | several | - | - | -
rxn30509_c: Oxaloacetate Decarboxylase (na pump) | Oxaloacetate [extracellular] + H+ [extracellular] + 2 Na+ [extracellular] <=> CO2 [cytosol] + Pyruvate [cytosol] + 2 Na+ [cytosol] | several | - | - | -
rxn05308_c: Pantothenate Reversible Transport Via Proton Symport | PAN [extracellular] + H+ [extracellular] <=> H+ [cytosol] + PAN [cytosol] | several | - | - | -
rxn05255_c: Folate Transport Via Proton Simport | Folate [extracellular] + H+ [extracellular] <=> H+ [cytosol] + Folate [cytosol] | several | - | - | -
rxn47859_c: Cotransport of L-alanine and H+ | 2 L-Alanine [extracellular] + 2 H+ [extracellular] <=> 2 L-Alanine [cytosol] + 2 H+ [cytosol] | several | - | - | -
rxn47074_c: Cotransport of L-cysteine and H+ | 2 H+ [extracellular] + 2 L-Cysteine [extracellular] <=> 2 H+ [cytosol] + 2 L-Cysteine [cytosol] | several | - | - | -
rxn09865_c: aspartate-glutamate peroxisomal shuttle | L-Glutamate [extracellular] + L-Aspartate [extracellular] <=> L-Glutamate [cytosol] + L-Aspartate [cytosol] | several | - | - | -
rxn05244_c: Trans-Rxnbwi-115637.Ce.Maizeexp.Ile_Ile | H+ [extracellular] + L-Isoleucine [extracellular] <=> H+ [cytosol] + L-Isoleucine [cytosol] | several | - | - | -
rxn05305_c: L-Lysine Transport Out Via Proton Antiport Reversible | L-Lysine [extracellular] + H+ [extracellular] <=> L-Lysine [cytosol] + H+ [cytosol] | several | - | - | -
rxn42988_c: Cotransport of L-serine and H+ | 2 L-Serine [extracellular] + 2 H+ [extracellular] <=> 2 L-Serine [cytosol] + 2 H+ [cytosol] | several | - | - | -
rxn05300_c: Trans-Rxnbwi-115637.Ce.Maizeexp.Thr_Thr | H+ [extracellular] + L-Threonine [extracellular] <=> H+ [cytosol] + L-Threonine [cytosol] | several | - | - | -
rxn27379_c: sodium independent glutamine/arginine exchange | L-Arginine [extracellular] + L-Glutamine [extracellular] <=> L-Arginine [cytosol] + L-Glutamine [cytosol] | several | - | - | -
rxn42058_c: Cotransport of L-glycine and H+ | 2 Glycine [extracellular] + 2 H+ [extracellular] <=> 2 Glycine [cytosol] + 2 H+ [cytosol] | several | - | - | -
rxn34491_c: Asparagine/Na+ symporter | L-Asparagine [extracellular] + Na+ [extracellular] <=> L-Asparagine [cytosol] + Na+ [cytosol] | several | - | - | -